One subsystem of Citrobacter_portucalensis_Metacyc (JunGeng/Microbiota-D3), a genome-scale metabolic model of Citrobacter portucalensis: 6 reactions and 6 genes.

reaction | equation | compartment | EC | gene rule | PMID
guanosine phosphorylase | guanosine + phosphate ⇌ guanine + alpha-D-ribose-1-phosphate | system | 2.4.2.15, 2.4.2.1 | deoD or ppnP or WP_032942921.1 or WP_079935167.1 | -
inosine phosphorylase | inosine + phosphate ⇌ hypoxanthine + alpha-D-ribose-1-phosphate | system | 2.4.2.1 | deoD or ppnP or WP_032942921.1 or WP_079935167.1 | 11337031
adenosine phosphorylase | adenosine + phosphate ⇌ adenine + alpha-D-ribose-1-phosphate | system | 2.4.2.1 | deoD or ppnP or WP_032942921.1 | -
phosphodeoxyribomutase;alpha-D-ribose 1,5-phosphomutase | alpha-D-ribose-1-phosphate ⇌ ribose-5-phosphate | system | 5.4.2.7 | deoB | -
adenosine deaminase | adenosine + H+ + H2O → ammonium + inosine | system | 3.5.4.4 | WP_079934112.1 | -
xanthosine phosphorylase;purine nucleoside phosphorylase | phosphate + xanthosine → alpha-D-ribose-1-phosphate + xanthine | system | 2.4.2.1 | ppnP or WP_079935167.1 | 11337031, 12180982

Genes: deoD, ppnP, WP_032942921.1, WP_079935167.1, WP_079934112.1, deoB

Subsystem: purine ribonucleosides degradation